Glyoxylate and dicarboxylate metabolism in an organism or community that the file does not name
Subsystem of 1496.3073.PATRIC.KEGGprot.bhi (csbl/cdifficile_diet_interactions), a genome-scale metabolic model of an organism or community that the file does not name. It holds 9 reactions and 19 genes.
The model file names no subsystems; reactions are grouped by the subsystem or pathway that their identifiers have in BiGG, VMH, KEGG or MetaCyc, so a group may be only a fragment of its pathway.
The model names genes by KEGG entries, such as cdf:CD630_07230. These are probably homologs, not this organism's own genes.

- NAD + Glycine + Tetrahydrofolate <-> NADH + CO2 + NH3 + 5-10-Methylenetetrahydrofolate in the cytosol. Aminomethyltransferase (EC 1.4.4.2, 1.8.1.4, 2.1.2.10), encoded by cdf:CD630_07230 or cdf:CD630_00390 or cdc:CD196_1581 or cdf:CD630_07290 or cdf:CD630_16570.
- Glycerate + NADP <-> Tartronate semialdehyde + NADPH + H+ in the cytosol. (R)-Glycerate:NADP+ oxidoreductase (EC 1.1.1.60), encoded by cdc:CD196_2655.
- NAD + Glycerate <-> NADH + H+ + Tartronate semialdehyde in the cytosol. 2-Hydroxy-3-Oxopropionate Reductase (EC 1.1.1.60), encoded by cdc:CD196_2655.
- 2-Phosphoglycolate + H2O -> Glycolate + Phosphate in the cytosol. Phosphoglycolate Phosphatase, Glyoxysomal (EC 3.1.3.18), encoded by cdf:CD630_25730 or cdf:CD630_36050 or lwi:UE46_00685.
- O2 + Glycolate -> H2O2 + Glyoxalate in the cytosol. (S)-2-Hydroxy-Acid Oxidase (EC 1.1.3.15), encoded by bts:Btus_1991 or cdf:CD630_11730.
- 4-Hydroxy-2-oxoglutarate <-> Pyruvate + Glyoxalate in the cytosol. 2-Keto-4-Hydroxyglutaric Aldolase (EC 4.1.3.16, 4.1.3.42), encoded by cdf:CD630_36260.
- Oxalate + H+ -> CO2 + Formate in the cytosol. Oxalate Decarboxylase (EC 4.1.1.2), encoded by bbar:RHAL1_03023.
- NAD + Formate -> NADH + CO2 in the cytosol. Nad+ Oxidoreductase (EC 1.17.1.9, 1.2.1.2), encoded by chv:CHELV3228_0140 or colw:A3Q33_18170 or soh:D1869_01445 or tos:Theos_1375 or laqu:R2C4_16760.
- 2 H2O2 -> 2 H2O + O2 in the cytosol. CAT (EC 1.11.1.21, 1.11.1.6), encoded by rsa:RSal33209_0845.